Pathway: Fructose and mannose metabolism - Rhizobium sp. AB2/73
KEGG pathway rhib00051
Organism: Rhizobium sp. AB2/73 (Prokaryotes > Bacteria > Alphaproteobacteria > Rhizobium)
The steps and any description are KEGG's general ones. This genome's genes are matched to them by orthology.
Class: Metabolism > Carbohydrate metabolism

[GDP-Man biosynthesis, Fru-6P => GDP-Man (module M01000, complete in this genome)]
(1) D-Fructose 6-phosphate <=> D-Mannose 6-phosphate. D-Mannose 6-phosphate <=> D-Fructose 6-phosphate (R00772, EC 5.3.1.8). Catalysed by mannose-6-phosphate isomerase: I8E17_16450.
(2) D-Mannose 6-phosphate <=> D-Mannose 1-phosphate (R01818, EC 5.4.2.8). Catalysed by phosphomannomutase: I8E17_18605.
(3) D-Mannose 1-phosphate => GDP-mannose. GTP + D-Mannose 1-phosphate <=> Diphosphate + GDP-mannose (R00885, EC 2.7.7.13). Catalysed by mannose-1-phosphate guanylyltransferase: I8E17_13175.

[Further reactions]
  D-Fructose => D-Fructose 6-phosphate. ATP + D-Fructose <=> ADP + D-Fructose 6-phosphate (R00760, EC 2.7.1.4). Catalysed by fructokinase: I8E17_00535.
  D-Fructose 1,6-bisphosphate => D-Fructose 6-phosphate. D-Fructose 1,6-bisphosphate + H2O <=> D-Fructose 6-phosphate + Orthophosphate (R00762, EC 3.1.3.11). Catalysed by fructose-1,6-bisphosphatase I: I8E17_27765.
  D-Fructose 6-phosphate <=> D-Fructose 1,6-bisphosphate. Diphosphate + D-Fructose 6-phosphate <=> Orthophosphate + D-Fructose 1,6-bisphosphate (R00764, EC 2.7.1.90). Catalysed by diphosphate-dependent phosphofructokinase: I8E17_09930.
  D-Fructose 1,6-bisphosphate <=> D-Glyceraldehyde 3-phosphate. D-Fructose 1,6-bisphosphate <=> Glycerone phosphate + D-Glyceraldehyde 3-phosphate (R01068, EC 4.1.2.13). Catalysed by fructose-bisphosphate aldolase, class I: I8E17_12730; fructose-bisphosphate aldolase, class II: I8E17_23665.
  D-Glyceraldehyde 3-phosphate <=> Glycerone phosphate (R01015, EC 5.3.1.1). Catalysed by triosephosphate isomerase (TIM): I8E17_07785, I8E17_28055.
  D-Fructose 1-phosphate <=> Glycerone phosphate + D-Glyceraldehyde (R02568, EC 4.1.2.13). Catalysed by fructose-bisphosphate aldolase, class I: I8E17_12730; fructose-bisphosphate aldolase, class II: I8E17_23665.
  D-Mannose => D-Mannose 6-phosphate. Protein N(pi)-phospho-L-histidine + D-Mannose <=> Protein histidine + D-Mannose 6-phosphate (R02630, EC 2.7.1.191). Catalysed by mannose PTS system EIIA component: I8E17_17135.
  L-Rhamnose <=> L-Rhamnulose (R02437, EC 5.3.1.14). Catalysed by L-rhamnose isomerase / sugar isomerase: rhaI (I8E17_21480).
  2,4-Diketo-3-deoxy-L-fuconate => (S)-Lactate. 2,4-Diketo-3-deoxy-L-fuconate + H2O <=> (S)-Lactate + Pyruvate (R10691, EC 3.7.1.26). Catalysed by 2,4-didehydro-3-deoxy-L-rhamnonate hydrolase: I8E17_17045, I8E17_33330.
  D-Sorbitol <=> D-Fructose. D-Sorbitol + NAD+ <=> D-Fructose + NADH + H+ (R00875, EC 1.1.1.-). Catalysed by galactitol 2-dehydrogenase / sorbitol dehydrogenase: I8E17_25265.
  alpha-D-Glucose <=> D-Fructose (R00878, EC 5.3.1.5). Catalysed by xylose isomerase: xylA (I8E17_13485).
  L-Fuculose 1-phosphate => (S)-Lactaldehyde + Glycerone phosphate. L-Fuculose 1-phosphate <=> Glycerone phosphate + (S)-Lactaldehyde (R02262, EC 4.1.2.17). Catalysed by L-fuculose-phosphate aldolase: I8E17_25210.
  L-Fucose => L-Fucono-1,5-lactone. L-Fucose + NAD+ <=> L-Fucono-1,5-lactone + NADH + H+ (R08926, EC 1.1.1.122). Catalysed by D-threo-aldose 1-dehydrogenase: I8E17_20355.
  L-Fuconate => 2-Dehydro-3-deoxy-L-fuconate. L-Fuconate <=> 2-Dehydro-3-deoxy-L-fuconate + H2O (R03688, EC 4.2.1.68). Catalysed by L-fuconate dehydratase: I8E17_12335.
  2-Dehydro-3-deoxy-L-fuconate => 2,4-Diketo-3-deoxy-L-fuconate. 2-Dehydro-3-deoxy-L-fuconate + NAD+ <=> 2,4-Diketo-3-deoxy-L-fuconate + NADH + H+ (R10690, EC 1.1.1.434). Catalysed by 2-dehydro-3-deoxy-L-fuconate 4-dehydrogenase: I8E17_13595.
  alpha-L-Fucopyranose <=> beta-L-Fucopyranose (R10764, EC 5.1.3.29). Catalysed by L-fucose mutarotase: I8E17_00475, I8E17_13740.
  Mannitol <=> D-Fructose. Mannitol + NAD+ <=> D-Fructose + NADH + H+ (R00868, EC 1.1.1.67). Catalysed by mannitol 2-dehydrogenase: I8E17_13710.
  D-Mannitol 1-phosphate <=> Mannitol. D-Mannitol 1-phosphate + H2O <=> Mannitol + Orthophosphate (R02167, EC 3.1.3.22). Catalysed by mannitol-1-/sugar-/sorbitol-6-phosphatase: I8E17_12645, I8E17_23335.

[Compounds on the reference map, across all species]
D-Fructose 6-phosphate; D-Fructose; GDP-mannose; Glycerone phosphate; D-Glyceraldehyde 3-phosphate; D-Mannose; (S)-Lactate; L-Sorbose; alpha-D-Glucose; D-Mannose 6-phosphate; GDP-L-fucose; D-Fructose 1,6-bisphosphate; Mannitol; (S)-Lactaldehyde; Mannan; L-Rhamnose; D-Glyceraldehyde; D-Mannose 1-phosphate; D-Mannitol 1-phosphate; beta-D-Fructose 2,6-bisphosphate; D-Sorbitol; L-Rhamnulose; GDP-D-mannuronate; L-Fucose; D-Fructose 1-phosphate; Sorbitol 6-phosphate; L-Fuculose 1-phosphate; L-Rhamnulose 1-phosphate; GDP-4-dehydro-6-deoxy-D-mannose; Fructan; D-Allose; L-Fuconate; L-Fuculose; (Alginate)n; L-Rhamnonate; L-Rhamnofuranose; 1,4-beta-D-Mannan; Sorbose 1-phosphate; D-Allose 6-phosphate; GDP-6-deoxy-D-talose; L-Fucose 1-phosphate; L-Rhamnono-1,4-lactone; GDP-6-deoxy-D-mannose; beta-D-Fructose 2-phosphate; 2-Dehydro-3-deoxy-L-fuconate; 2-Dehydro-3-deoxy-L-rhamnonate; (beta-D-Mannuronate)n; Oligouronide with 4-deoxy-alpha-L-erythro-hex-4-enopyranuronosyl group; ADP-mannose; 2-(alpha-D-Mannosyl)-3-phosphoglycerate; 2-O-(alpha-D-Mannosyl)-D-glycerate; L-Fucono-1,5-lactone; D-Allulose 6-phosphate; 2,4-Diketo-3-deoxy-L-fuconate; beta-L-Fucopyranose

[Modules complete in this genome]
  GDP-Man biosynthesis, Fru-6P => GDP-Man (M01000)

[Related pathways]
  Glycolysis / Gluconeogenesis; Galactose metabolism; Ascorbate and aldarate metabolism; Amino sugar and nucleotide sugar metabolism; Pyruvate metabolism
